AGORA2 Salmonella enterica subsp enterica serovar Montevideo str 19N: NAD metabolism
Organism: Salmonella enterica subsp enterica serovar Montevideo str 19N
22 reactions and 32 genes.

1. L-aspartate oxidase, EC 1.4.3.16
   L-aspartate + H2O + O2 -> Hydrogen peroxide + Ammonium + Oxaloacetate  (cytosol)
   Genes: SEEM19N_RS16385 or WP_000989187.1

2. L-aspartate oxidase, EC 1.4.3.16
   L-aspartate + Fumarate -> H+ + Iminoaspartate + Succinate  (cytosol)

3. quinolinate synthase, EC 4.1.99.-
   Dihydroxyacetone phosphate + Iminoaspartate -> 2 H2O + phosphate + quinolinate(2-)  (cytosol)
   Genes: 763919.3.3691.peg

4. Nicotinate-Nucleotide Diphosphorylase (Carboxylating), EC 2.4.2.19
   2 H+ + 5-Phospho-alpha-D-ribose 1-diphosphate + quinolinate(2-) -> CO2 + Nicotinate D-ribonucleotide + Diphosphate  (cytosol)
   Genes: 763919.3.4309.peg

5. Nicotinate-Nucleotide Adenylyltransferase, EC 2.7.7.1, 2.7.7.18
   ATP + H+ + Nicotinate D-ribonucleotide -> Deamino-NAD+ + Diphosphate  (cytosol)
   Genes: 763919.3.2804.peg

6. NAD synthase (nh3), EC 6.3.1.5, 6.3.5.1
   ATP + Deamino-NAD+ + Ammonium -> AMP + H+ + NAD+ + Diphosphate  (cytosol)
   Genes: 763919.3.1536.peg

7. NAD Synthase (Glutamine-Hydrolysing), EC 6.3.5.1
   ATP + Deamino-NAD+ + L-glutamine + H2O -> AMP + L-glutamate + H+ + NAD+ + Diphosphate  (cytosol)
   Genes: WP_000970055.1

8. Deamino-NAD+ Nucleotidohydrolase, EC 3.6.1.9
   Deamino-NAD+ + H2O <-> AMP + 2 H+ + Nicotinate D-ribonucleotide  (cytosol)
   Genes: WP_000750758.1

9. Nicotinate-nucleotide dimethylbenzimidazole phosphoribosyltransferase, EC 2.4.2.21
   5,6-Dimethylbenzimidazole + Nicotinate D-ribonucleotide -> N1-(5-Phospho-alpha-D-ribosyl)-5,6-dimethylbenzimidazole + H+ + Nicotinate  (cytosol)
   Genes: WP_001193967.1 or SEEM19N_RS03200

10. NAPRTase, EC 2.4.2.11
   H+ + Nicotinate + 5-Phospho-alpha-D-ribose 1-diphosphate -> Nicotinate D-ribonucleotide + Diphosphate  (cytosol)
   Genes: SEEM19N_RS15605 or WP_000191405.1

11. Nicotinate D-Ribonucleotide Phosphohydrolase, EC 3.1.3.-, 3.1.3.5
   H2O + Nicotinate D-ribonucleotide -> Nicotinate D-ribonucleoside + phosphate  (cytosol)
   Genes: SEEM19N_RS22270 or SEEM19N_RS14515 or SEEM19N_RS05890

12. nucleotide phosphatase, EC 2.4.2.1
   H+ + Nicotinate + alpha-D-Ribose 1-phosphate <-> Nicotinate D-ribonucleoside + phosphate  (cytosol)
   Genes: SEEM19N_RS14220 or (WP_001119756.1 or WP_000224864.1)

13. L-aspartate oxidase, EC 1.4.3.16
   L-aspartate + O2 -> Hydrogen peroxide + H+ + Iminoaspartate  (cytosol)
   Genes: 763919.3.3357.peg

14. NAD diphosphatase, EC 3.6.1.22, 3.6.1.9
   H2O + NAD+ -> AMP + 2 H+ + NMN  (cytosol)
   Genes: WP_000750758.1

15. nicotinamide-nucleotide adenylyltransferase, EC 2.7.7.1, 2.7.7.18
   ATP + H+ + NMN -> NAD+ + Diphosphate  (cytosol)
   Genes: SEEM19N_RS14250 or SEEM19N_RS13670

16. NMN phosphatase, EC 3.1.3.2
   ADP + H+ + NMN -> ATP + N-Ribosylnicotinamide  (cytosol)
   Genes: SEEM19N_RS14250 or SEEM19N_RS14575

17. Purine-Nucleoside Phosphorylase, EC 2.4.2.-, 2.4.2.1
   phosphate + N-Ribosylnicotinamide <-> H+ + Nicotinamide + alpha-D-Ribose 1-phosphate  (cytosol)
   Genes: SEEM19N_RS14220 or SEEM19N_RS20180 or (WP_001119756.1 or WP_000224864.1)

18. nicotinamidase, EC 3.5.1.19
   H2O + Nicotinamide -> Nicotinate + Ammonium  (cytosol)
   Genes: SEEM19N_RS07395

19. NAD Kinase, EC 2.7.1.23
   ATP + NAD+ -> ADP + H+ + NADP+  (cytosol)
   Genes: SEEM19N_RS22505 or SEEM19N_RS01385

20. NAD kinase (dTTP), EC 2.7.1.23
   dTTP + NAD+ -> dTDP + H+ + NADP+  (cytosol)
   Genes: SEEM19N_RS22505 or SEEM19N_RS01385

21. NADP phosphatase, EC 3.1.3.-, 3.1.3.1, 3.1.3.2
   H2O + NADP+ -> NAD+ + phosphate  (cytosol)
   Genes: WP_000830105.1

22. NAD(P) transhydrogenase (B-specific), EC 1.6.1.1
   NAD+ + NADPH <-> NADH + NADP+  (cytosol)
   Genes: (SEEM19N_RS22335 or WP_001120789.1) or SEEM19N_RS14705 or (SEEM19N_RS14700 or WP_000014056.1)

Genes: SEEM19N_RS16385, WP_000989187.1, 763919.3.3357.peg, WP_000750758.1, SEEM19N_RS22505, SEEM19N_RS01385, WP_000830105.1, 763919.3.1536.peg, WP_000970055.1, SEEM19N_RS15605, WP_000191405.1, SEEM19N_RS14250, SEEM19N_RS13670, SEEM19N_RS14575, SEEM19N_RS07395, 763919.3.2804.peg, WP_001193967.1, SEEM19N_RS03200, 763919.3.4309.peg, SEEM19N_RS14220, WP_001119756.1, WP_000224864.1, SEEM19N_RS22270, SEEM19N_RS14515, SEEM19N_RS05890, SEEM19N_RS20180, 763919.3.3691.peg, SEEM19N_RS22335, WP_001120789.1, SEEM19N_RS14705, SEEM19N_RS14700, WP_000014056.1